Methylglyoxal Metabolism in an organism or community that the file does not name
Subsystem of SRR9206206.asm1 (Gibbons-Lab/2021_microbiome_course_data), a genome-scale metabolic model of an organism or community that the file does not name. It holds 6 reactions and 10 genes.
The model file names no subsystems; reactions are grouped by the subsystem or pathway that their identifiers have in BiGG, VMH, KEGG or MetaCyc, so a group may be only a fragment of its pathway.

1. Methylglyoxal synthase (MGSA), EC 4.2.3.3
   Dihydroxyacetone phosphate -> Methylglyoxal + Phosphate  (cytosol)
   Genes: k141_336_47 or k141_814_120 (can also be spontaneous)

2. Aldose reductase (methylglyoxal) (ALR2), EC 1.1.1.-
   H+ + Methylglyoxal + NADPH -> Acetol cytosol + NADP+  (cytosol)
   Genes: k141_1156_173 or k141_1156_224 or k141_1840_91 or k141_814_104 or k141_823_5

3. D-Lactaldehyde:NAD+ 1-oxidoreductase (LALDO2x), EC 1.1.1.78, 1.1.1.79
   H+ + Methylglyoxal + NADH -> D-Lactaldehyde + NAD+  (cytosol)
   Genes: k141_1156_173

4. Lacaldehyde reductase (R-propane-1,2-diol forming) (LCARR), EC 1.1.1.77
   H+ + D-Lactaldehyde + NADH <-> (R)-Propane-1,2-diol + NAD+  (cytosol)
   Genes: k141_1156_173 or k141_1428_29

5. Lactoylglutathione lyase (LGTHL), EC 4.4.1.5
   Reduced glutathione + Methylglyoxal -> (R)-S-Lactoylglutathione  (cytosol)
   Genes: k141_1427_69

6. Hydroxyacylglutathione hydrolase (GLYOX), EC 3.1.2.6
   H2O + (R)-S-Lactoylglutathione -> Reduced glutathione + H+ + D-Lactate  (cytosol)
   Genes: k141_632_55

Genes: k141_1156_173, k141_1156_224, k141_1840_91, k141_814_104, k141_823_5, k141_632_55, k141_1428_29, k141_1427_69, k141_336_47, k141_814_120